Path2Models BMID000000142367: Dioxin degradation
Organism: Escherichia coli O18:K1:H7 (strain IHE3034 / ExPEC)
2 reactions and 3 genes.
The model assigns no subsystems; reactions are grouped by the KEGG pathway of their KEGG reaction, so a group may be only a fragment of its pathway. Arrows are two-way because the pipeline did not curate directions.

1. acetaldehyde:NAD+ oxidoreductase (CoA-acetylating) (MNXR353_i), EC 1.2.1.10
   H(+) + NADH(2-) + acetyl-CoA(4-) <-> CoA + acetaldehyde + NAD(+)  (intracellular)
   Genes: ECOK1_1395 or ECOK1_2761 or MetaCyc_GI9T_4030_MONOMER
   KEGG R00228

2. 4-Oxalocrotonate carboxy-lyase (MNXR59375_i), EC 4.1.1.77
   H(+) + (3E)-2-oxohex-3-enedioate <-> CO(2) + 2-Hydroxy-2,4-pentadienoate  (intracellular)
   KEGG R02602